AGORA2 Escherichia coli P0301867 2: Cholesterol metabolism
Organism: Escherichia coli P0301867 2
4 reactions and 3 genes.

reaction | equation | compartment | EC | gene rule | PMID
DMATT: Dimethylallyltranstransferase | Dimethylallyl diphosphate + Isopentenyl diphosphate -> Geranyl diphosphate + Diphosphate | cytosol | 2.5.1.1 | unknown gene and ECP03018672_RS18045 and unknown gene and ECP03018672_RS02660 | -
GRTT: Geranyltranstransferase | Geranyl diphosphate + Isopentenyl diphosphate -> Farnesyl diphosphate + Diphosphate | cytosol | 2.5.1.10 | unknown gene and ECP03018672_RS02660 and ECP03018672_RS18045 and unknown gene | -
FRTT: Farnesyltranstransferase | Farnesyl diphosphate + Isopentenyl diphosphate -> 2-trans,6-trans,10-trans-geranylgeranyl diphosphate(3-) + Diphosphate | cytosol | 2.5.1.29 | ECP03018672_RS18045 | -
FT: Farnesyltranstransferase (Trans, Trans, Cis-Geranylgeranyl Diphosphate-Generating) | Farnesyl diphosphate + Isopentenyl diphosphate -> Diphosphate + trans,trans,cis-Geranylgeranyl diphosphate | cytosol | 2.5.1.- | ECP03018672_RS01210 | -